A KEGG organism pathway
Organism: Neomicrococcus aestuarii (Prokaryotes > Bacteria > Actinomycetota > Neomicrococcus) (part 2 of 2)
Projected from a reference pathway through KEGG orthologs, so not all of it need apply to this organism.

Further reactions:
Succinate semialdehyde <=> Succinate. Succinate semialdehyde + NADP+ + H2O <=> Succinate + NADPH + H+ (R00714, EC 1.2.1.16, 1.2.1.79). Catalysed by succinate-semialdehyde dehydrogenase / glutarate-semialdehyde dehydrogenase: BHE16_05060, BHE16_10125.
(S)-3-Hydroxybutanoyl-CoA <=> Acetoacetyl-CoA. (S)-3-Hydroxybutanoyl-CoA + NADP+ <=> Acetoacetyl-CoA + NADPH + H+ (R01976, EC 1.1.1.157). Catalysed by 3-hydroxybutyryl-CoA dehydrogenase: BHE16_05930.
Oxaloacetate <=> Phosphoenolpyruvate. GTP + Oxaloacetate <=> GDP + Phosphoenolpyruvate + CO2 (R00431, EC 4.1.1.32). Catalysed by phosphoenolpyruvate carboxykinase (GTP): BHE16_06325.
Oxaloacetate <=> Phosphoenolpyruvate. ITP + Oxaloacetate <=> IDP + Phosphoenolpyruvate + CO2 (R00726, EC 4.1.1.32). Catalysed by phosphoenolpyruvate carboxykinase (GTP): BHE16_06325.
L-Glutamate <=> L-Glutamine. 2 L-Glutamate + NADP+ <=> L-Glutamine + 2-Oxoglutarate + NADPH + H+ (R00114, EC 1.4.1.13). Catalysed by glutamate synthase (NADPH) large chain: BHE16_00925; glutamate synthase (NADPH) small chain: gltD.
L-Glutamate <=> 2-Oxoglutarate. L-Glutamate + NAD+ + H2O <=> 2-Oxoglutarate + Ammonia + NADH + H+ (R00243, EC 1.4.1.2). Catalysed by glutamate dehydrogenase: BHE16_00315.
2-Oxoglutarate <=> Succinyl-CoA. 2-Oxoglutarate + CoA + NAD+ <=> Succinyl-CoA + CO2 + NADH + H+ (R08549, EC 1.2.1.105). Catalysed by dihydrolipoyl dehydrogenase: BHE16_00555; multifunctional 2-oxoglutarate metabolism enzyme: kgd (BHE16_01065).
4-Aminobutanoate <=> Succinate semialdehyde. 4-Aminobutanoate + 2-Oxoglutarate <=> Succinate semialdehyde + L-Glutamate (R01648, EC 2.6.1.19). Catalysed by 4-aminobutyrate aminotransferase / (S)-3-amino-2-methylpropionate transaminase / 5-aminovalerate transaminase: BHE16_11060.
L-Glutamate <=> L-Glutamyl-tRNA(Glu). tRNA(Glu) + L-Glutamate + ATP <=> L-Glutamyl-tRNA(Glu) + Diphosphate + AMP (R05578, EC 6.1.1.17). Catalysed by glutamyl-tRNA synthetase: BHE16_01485, BHE16_06650.
L-Glutamyl-tRNA(Glu) <=> (S)-4-Amino-5-oxopentanoate. L-Glutamyl-tRNA(Glu) + NADPH + H+ <=> (S)-4-Amino-5-oxopentanoate + tRNA(Glu) + NADP+ (R04109, EC 1.2.1.70). Catalysed by glutamyl-tRNA reductase: BHE16_00045.
(S)-4-Amino-5-oxopentanoate <=> 5-Aminolevulinate. 5-Aminolevulinate <=> (S)-4-Amino-5-oxopentanoate (R02272, EC 5.4.3.8). Catalysed by glutamate-1-semialdehyde 2,1-aminomutase: BHE16_00085.
5-Aminolevulinate <=> Porphobilinogen. 2 5-Aminolevulinate <=> Porphobilinogen + 2 H2O (R00036, EC 4.2.1.24). Catalysed by porphobilinogen synthase: BHE16_00080.
Porphobilinogen <=> Hydroxymethylbilane. 4 Porphobilinogen + H2O <=> Hydroxymethylbilane + 4 Ammonia (R00084, EC 2.5.1.61). Catalysed by hydroxymethylbilane synthase: BHE16_00070.
Hydroxymethylbilane <=> Uroporphyrinogen III. Hydroxymethylbilane <=> Uroporphyrinogen III + H2O (R03165, EC 4.2.1.75). Catalysed by uroporphyrinogen-III synthase: BHE16_00075.
Isocitrate <=> Glyoxylate. Isocitrate <=> Succinate + Glyoxylate (R00479, EC 4.1.3.1). Catalysed by isocitrate/methylisocitrate lyase: BHE16_06570.
3-Phospho-D-glycerate <=> 3-Phosphonooxypyruvate. 3-Phospho-D-glycerate + NAD+ <=> 3-Phosphonooxypyruvate + NADH + H+ (R01513, EC 1.1.1.95). Catalysed by D-3-phosphoglycerate dehydrogenase / 2-oxoglutarate reductase: BHE16_01435.
D-Fructose 6-phosphate <=> D-Fructose 1,6-bisphosphate. Diphosphate + D-Fructose 6-phosphate <=> Orthophosphate + D-Fructose 1,6-bisphosphate (R00764, EC 2.7.1.90). Catalysed by ATP-dependent phosphofructokinase / diphosphate-dependent phosphofructokinase: BHE16_11325.
D-Ribose 5-phosphate <=> 5-Phospho-alpha-D-ribose 1-diphosphate. ATP + D-Ribose 5-phosphate <=> AMP + 5-Phospho-alpha-D-ribose 1-diphosphate (R01049, EC 2.7.6.1). Catalysed by ribose-phosphate pyrophosphokinase: BHE16_04985.
L-Serine <=> O-Acetyl-L-serine. L-Serine + Acetyl-CoA <=> O-Acetyl-L-serine + CoA (R00586, EC 2.3.1.30). Catalysed by serine O-acetyltransferase: BHE16_01890, BHE16_08465.
L-Serine <=> 5,10-Methylenetetrahydromethanopterin. L-Serine + 5,6,7,8-Tetrahydromethanopterin <=> 5,10-Methylenetetrahydromethanopterin + Glycine + H2O (R09099, EC 2.1.2.1). Catalysed by glycine hydroxymethyltransferase: BHE16_05535, BHE16_08830.
2-Phospho-D-glycerate <=> 3-Phospho-D-glycerate (R01518, EC 5.4.2.11). Catalysed by 2,3-bisphosphoglycerate-dependent phosphoglycerate mutase: BHE16_06150.
alpha-D-Glucose 6-phosphate <=> beta-D-Fructose 6-phosphate (R02740, EC 5.3.1.9). Catalysed by glucose-6-phosphate isomerase: BHE16_03130.
Maleylpyruvate <=> 3-Fumarylpyruvate (R03868, EC 5.2.1.4). Catalysed by maleylpyruvate isomerase: BHE16_03755.
3-Fumarylpyruvate <=> Fumarate + Pyruvate. 3-Fumarylpyruvate + H2O <=> Fumarate + Pyruvate (R01085, EC 3.7.1.5). Catalysed by acylpyruvate hydrolase: BHE16_09085.
Phenol <=> Catechol. Phenol + Oxygen + NADPH + H+ <=> Catechol + NADP+ + H2O (R00815, EC 1.14.13.7). Catalysed by phenol 2-monooxygenase (NADPH): BHE16_07050.
3,4-Dihydroxybenzoate <=> 3-Carboxy-cis,cis-muconate. 3,4-Dihydroxybenzoate + Oxygen <=> 3-Carboxy-cis,cis-muconate (R01631, EC 1.13.11.3). Catalysed by protocatechuate 3,4-dioxygenase, alpha subunit: BHE16_09935; protocatechuate 3,4-dioxygenase, beta subunit: BHE16_09940.
4-Hydroxybenzoate <=> 3,4-Dihydroxybenzoate. 4-Hydroxybenzoate + Oxygen + NADPH + H+ <=> 3,4-Dihydroxybenzoate + NADP+ + H2O (R01298, EC 1.14.13.2). Catalysed by p-hydroxybenzoate 3-monooxygenase: BHE16_09945.
Formaldehyde <=> Formate. Formaldehyde + NAD+ + H2O <=> Formate + NADH + H+ (R00604, EC 1.2.1.46). Catalysed by glutathione-independent formaldehyde dehydrogenase: BHE16_09315.
3-Cresol <=> 2,3-Dihydroxytoluene. 3-Cresol + Oxygen + NADPH + H+ <=> 2,3-Dihydroxytoluene + NADP+ + H2O (R03566, EC 1.14.13.7). Catalysed by phenol 2-monooxygenase (NADPH): BHE16_07050.
3-Hydroxybenzaldehyde <=> 3-Hydroxybenzoate. 3-Hydroxybenzaldehyde + NAD+ + H2O <=> 3-Hydroxybenzoate + NADH + H+ (R07667, EC 1.2.1.28). Catalysed by benzaldehyde dehydrogenase (NAD): BHE16_09250.
4-Hydroxybenzaldehyde <=> 4-Hydroxybenzoate. 4-Hydroxybenzaldehyde + NAD+ + H2O <=> 4-Hydroxybenzoate + NADH + H+ (R01293, EC 1.2.1.28). Catalysed by benzaldehyde dehydrogenase (NAD): BHE16_09250.
D-Gluconic acid <=> 6-Phospho-D-gluconate. ATP + D-Gluconic acid <=> ADP + 6-Phospho-D-gluconate (R01737, EC 2.7.1.12). Catalysed by gluconokinase: BHE16_08040.
L-Aspartate 4-semialdehyde <=> (2S,4S)-4-Hydroxy-2,3,4,5-tetrahydrodipicolinate. L-Aspartate 4-semialdehyde + Pyruvate <=> (2S,4S)-4-Hydroxy-2,3,4,5-tetrahydrodipicolinate + H2O (R10147, EC 4.3.3.7). Catalysed by 4-hydroxy-tetrahydrodipicolinate synthase: BHE16_04010, BHE16_09755.
Ammonia <=> L-Glutamine. ATP + L-Glutamate + Ammonia <=> ADP + Orthophosphate + L-Glutamine (R00253, EC 6.3.1.2). Catalysed by glutamine synthetase: BHE16_00490, BHE16_00505.
Acrylic acid <=> Acrylamide. Acrylic acid + Ammonia <=> Acrylamide + H2O (R05551, EC 3.5.1.4). Catalysed by amidase: BHE16_07885.
O-Succinyl-L-homoserine + Hydrogen sulfide <=> L-Homocysteine + Succinate (R01288, EC 2.5.1.48). Catalysed by cystathionine gamma-synthase: BHE16_06165, BHE16_11175.
3-Oxoadipate <=> 3-Oxoadipyl-CoA. Succinyl-CoA + 3-Oxoadipate <=> Succinate + 3-Oxoadipyl-CoA (R02990, EC 2.8.3.6). Catalysed by 3-oxoadipate CoA-transferase, alpha subunit: BHE16_09965; 3-oxoadipate CoA-transferase, beta subunit: BHE16_09970.
Thiosulfate <=> Sulfite. Thiosulfate + Cyanide ion <=> Sulfite + Thiocyanate (R01931, EC 2.8.1.1). Catalysed by thiosulfate/3-mercaptopyruvate sulfurtransferase: BHE16_00775, BHE16_01105.
D-Glucose 1-phosphate <=> UDP-glucose. UTP + D-Glucose 1-phosphate <=> Diphosphate + UDP-glucose (R00289, EC 2.7.7.9). Catalysed by UTP--glucose-1-phosphate uridylyltransferase: BHE16_11625.
UDP-glucose <=> UDP-glucuronate. UDP-glucose + H2O + 2 NAD+ <=> UDP-glucuronate + 2 NADH + 2 H+ (R00286, EC 1.1.1.22). Catalysed by UDPglucose 6-dehydrogenase: BHE16_11640.
O-Phospho-L-serine <=> L-Serine. O-Phospho-L-serine + H2O <=> L-Serine + Orthophosphate (R00582, EC 3.1.3.3). Catalysed by phosphoserine phosphatase: BHE16_03025.
Ethanol <=> Acetaldehyde. Ethanol + NADP+ <=> Acetaldehyde + NADPH + H+ (R00746, EC 1.1.1.2). Catalysed by alcohol dehydrogenase (NADP+): BHE16_01110.
Ethanol <=> Acetaldehyde. Ethanol + NAD+ <=> Acetaldehyde + NADH + H+ (R00754, EC 1.1.1.1). Catalysed by alcohol dehydrogenase, propanol-preferring: BHE16_10795.
D-Fructose 1-phosphate <=> Glycerone phosphate. D-Fructose 1-phosphate <=> Glycerone phosphate + D-Glyceraldehyde (R02568, EC 4.1.2.13). Catalysed by fructose-bisphosphate aldolase, class II: BHE16_07065.
alpha-D-Glucose <=> beta-D-Glucose (R01602, EC 5.1.3.3). Catalysed by aldose 1-epimerase: BHE16_05230.
beta-D-Glucose <=> beta-D-Glucose 6-phosphate. ATP + beta-D-Glucose <=> ADP + beta-D-Glucose 6-phosphate (R01600, EC 2.7.1.2). Catalysed by glucokinase: BHE16_03385.
beta-D-Glucose <=> beta-D-Glucose 6-phosphate. Polyphosphate + beta-D-Glucose <=> Polyphosphate + beta-D-Glucose 6-phosphate (R02187, EC 2.7.1.63). Catalysed by polyphosphate glucokinase: BHE16_00470.
alpha-D-Glucose <=> alpha-D-Glucose 6-phosphate. ATP + alpha-D-Glucose <=> ADP + alpha-D-Glucose 6-phosphate (R01786, EC 2.7.1.2). Catalysed by glucokinase: BHE16_03385.
alpha-D-Glucose <=> alpha-D-Glucose 6-phosphate. Polyphosphate + alpha-D-Glucose <=> Polyphosphate + alpha-D-Glucose 6-phosphate (R02189, EC 2.7.1.63). Catalysed by polyphosphate glucokinase: BHE16_00470.
D-Glucose 1-phosphate <=> alpha-D-Glucose 6-phosphate (R00959, EC 5.4.2.2). Catalysed by phosphoglucomutase: BHE16_07915.
Butanal <=> Butanoyl-CoA. Butanal + CoA + NAD+ <=> Butanoyl-CoA + NADH + H+ (R01172, EC 1.2.1.10). Catalysed by acetaldehyde dehydrogenase: BHE16_09160.
L-Homoserine <=> O-Phospho-L-homoserine. ATP + L-Homoserine <=> ADP + O-Phospho-L-homoserine (R01771, EC 2.7.1.39). Catalysed by homoserine kinase: BHE16_01165.
O-Phospho-L-homoserine <=> L-Threonine. O-Phospho-L-homoserine + H2O <=> L-Threonine + Orthophosphate (R01466, EC 4.2.3.1). Catalysed by threonine synthase: BHE16_01160.
L-Threonine <=> Glycine. L-Threonine <=> Glycine + Acetaldehyde (R00751, EC 4.1.2.48). Catalysed by threonine aldolase: BHE16_00750.
L-Homoserine <=> L-Aspartate 4-semialdehyde. L-Homoserine + NAD+ <=> L-Aspartate 4-semialdehyde + NADH + H+ (R01773, EC 1.1.1.3). Catalysed by homoserine dehydrogenase: BHE16_01155.
L-Homoserine <=> L-Aspartate 4-semialdehyde. L-Homoserine + NADP+ <=> L-Aspartate 4-semialdehyde + NADPH + H+ (R01775, EC 1.1.1.3). Catalysed by homoserine dehydrogenase: BHE16_01155.
L-Homoserine <=> O-Succinyl-L-homoserine. Succinyl-CoA + L-Homoserine <=> CoA + O-Succinyl-L-homoserine (R01777, EC 2.3.1.46). Catalysed by homoserine O-acetyltransferase/O-succinyltransferase: BHE16_04590.
(S)-Lactate <=> Pyruvate. (S)-Lactate + NAD+ <=> Pyruvate + NADH + H+ (R00703, EC 1.1.1.27). Catalysed by L-lactate dehydrogenase: BHE16_10285.
N-Succinyl-LL-2,6-diaminoheptanedioate <=> LL-2,6-Diaminoheptanedioate. N-Succinyl-LL-2,6-diaminoheptanedioate + H2O <=> Succinate + LL-2,6-Diaminoheptanedioate (R02734, EC 3.5.1.18). Catalysed by succinyl-diaminopimelate desuccinylase: BHE16_11945.
LL-2,6-Diaminoheptanedioate <=> meso-2,6-Diaminoheptanedioate (R02735, EC 5.1.1.7). Catalysed by diaminopimelate epimerase: BHE16_03955.
meso-2,6-Diaminoheptanedioate <=> L-Lysine. meso-2,6-Diaminoheptanedioate <=> L-Lysine + CO2 (R00451, EC 4.1.1.20). Catalysed by diaminopimelate decarboxylase: BHE16_01150.
Vanillate <=> 3,4-Dihydroxybenzoate. Vanillate + Oxygen + NADH + H+ <=> 3,4-Dihydroxybenzoate + NAD+ + H2O + Formaldehyde (R05274, EC 1.14.13.82). Catalysed by vanillate monooxygenase: BHE16_09630; vanillate monooxygenase ferredoxin subunit: BHE16_09635.
Vanillate <=> 3,4-Dihydroxybenzoate. Vanillate + Tetrahydrofolate <=> 3,4-Dihydroxybenzoate + 5-Methyltetrahydrofolate (R10136, EC 2.1.1.341). Catalysed by vanillate/3-O-methylgallate O-demethylase: BHE16_10075.
2-Carboxy-2,5-dihydro-5-oxofuran-2-acetate <=> 3-Carboxy-cis,cis-muconate (R03307, EC 5.5.1.2). Catalysed by 3-carboxy-cis,cis-muconate cycloisomerase: BHE16_09930.
2-Carboxy-2,5-dihydro-5-oxofuran-2-acetate <=> 2-Oxo-2,3-dihydrofuran-5-acetate. 2-Carboxy-2,5-dihydro-5-oxofuran-2-acetate <=> 2-Oxo-2,3-dihydrofuran-5-acetate + CO2 (R03470, EC 4.1.1.44). Catalysed by 3-oxoadipate enol-lactonase / 4-carboxymuconolactone decarboxylase: BHE16_09925.
D-Allose 6-phosphate <=> D-Allulose 6-phosphate (R09030, EC 5.3.1.6). Catalysed by ribose 5-phosphate isomerase B: BHE16_02010.
O-Phospho-L-serine <=> 3-Phosphonooxypyruvate. O-Phospho-L-serine + 2-Oxoglutarate <=> 3-Phosphonooxypyruvate + L-Glutamate (R04173, EC 2.6.1.52). Catalysed by phosphoserine aminotransferase: BHE16_05830.
2,3,4,5-Tetrahydrodipicolinate <=> (2S,4S)-4-Hydroxy-2,3,4,5-tetrahydrodipicolinate. 2,3,4,5-Tetrahydrodipicolinate + NAD+ + H2O <=> (2S,4S)-4-Hydroxy-2,3,4,5-tetrahydrodipicolinate + NADH + H+ (R04198, EC 1.17.1.8). Catalysed by 4-hydroxy-tetrahydrodipicolinate reductase: BHE16_04025.
2,3,4,5-Tetrahydrodipicolinate <=> (2S,4S)-4-Hydroxy-2,3,4,5-tetrahydrodipicolinate. 2,3,4,5-Tetrahydrodipicolinate + NADP+ + H2O <=> (2S,4S)-4-Hydroxy-2,3,4,5-tetrahydrodipicolinate + NADPH + H+ (R04199, EC 1.17.1.8). Catalysed by 4-hydroxy-tetrahydrodipicolinate reductase: BHE16_04025.
2,3,4,5-Tetrahydrodipicolinate <=> N-Succinyl-2-L-amino-6-oxoheptanedioate. Succinyl-CoA + 2,3,4,5-Tetrahydrodipicolinate + H2O <=> CoA + N-Succinyl-2-L-amino-6-oxoheptanedioate (R04365, EC 2.3.1.117). Catalysed by 2,3,4,5-tetrahydropyridine-2,6-dicarboxylate N-succinyltransferase: BHE16_11940.
N-Succinyl-LL-2,6-diaminoheptanedioate <=> N-Succinyl-2-L-amino-6-oxoheptanedioate. N-Succinyl-LL-2,6-diaminoheptanedioate + 2-Oxoglutarate <=> N-Succinyl-2-L-amino-6-oxoheptanedioate + L-Glutamate (R04475, EC 2.6.1.17). Catalysed by acetylornithine/N-succinyldiaminopimelate aminotransferase: argD (BHE16_03785); N-succinyldiaminopimelate aminotransferase: BHE16_01595.
Chloroacetaldehyde <=> Chloroacetic acid. Chloroacetaldehyde + NAD+ + H2O <=> Chloroacetic acid + NADH + H+ (R05286, EC 1.2.1.3). Catalysed by aldehyde dehydrogenase (NAD+): BHE16_07920.
trans-3-Chloro-2-propene-1-ol <=> trans-3-Chloroallyl aldehyde. trans-3-Chloro-2-propene-1-ol + NAD+ <=> trans-3-Chloroallyl aldehyde + NADH + H+ (R05233, EC 1.1.1.1). Catalysed by alcohol dehydrogenase, propanol-preferring: BHE16_10795.
trans-3-Chloroallyl aldehyde <=> trans-3-Chloroacrylic acid. trans-3-Chloroallyl aldehyde + H2O <=> trans-3-Chloroacrylic acid + 2 H+ (R05237, EC 1.2.1.3). Catalysed by aldehyde dehydrogenase (NAD+): BHE16_07920.
cis-3-Chloro-2-propene-1-ol <=> cis-3-Chloroallyl aldehyde. cis-3-Chloro-2-propene-1-ol + NAD+ <=> cis-3-Chloroallyl aldehyde + NADH + H+ (R05234, EC 1.1.1.1). Catalysed by alcohol dehydrogenase, propanol-preferring: BHE16_10795.
cis-3-Chloroallyl aldehyde <=> cis-3-Chloroacrylic acid. cis-3-Chloroallyl aldehyde + H2O <=> cis-3-Chloroacrylic acid + 2 H+ (R05238, EC 1.2.1.3). Catalysed by aldehyde dehydrogenase (NAD+): BHE16_07920.
2,4-Dichlorophenol <=> 3,5-Dichlorocatechol. 2,4-Dichlorophenol + Oxygen + NADPH + H+ <=> 3,5-Dichlorocatechol + NADP+ + H2O (R03997, EC 1.14.13.20). Catalysed by 2,4-dichlorophenol 6-monooxygenase: BHE16_06590.
2-Hydroxy-6-oxoocta-2,4,7-trienoate <=> 2-Hydroxy-2,4-pentadienoate + Acrylic acid. 2-Hydroxy-6-oxoocta-2,4,7-trienoate + H2O <=> 2-Hydroxy-2,4-pentadienoate + Acrylic acid (R05362, EC 3.7.1.9). Catalysed by 2-hydroxymuconate-semialdehyde hydrolase: BHE16_09080.
3-(2,3-Dihydroxyphenyl)propanoate <=> 2-Hydroxy-6-oxonona-2,4-diene-1,9-dioate. 3-(2,3-Dihydroxyphenyl)propanoate + Oxygen <=> 2-Hydroxy-6-oxonona-2,4-diene-1,9-dioate (R04376, EC 1.13.11.16). Catalysed by 2,3-dihydroxyphenylpropionate 1,2-dioxygenase: mhpB.
3-(3-Hydroxyphenyl)propanoic acid <=> 3-(2,3-Dihydroxyphenyl)propanoate. 3-(3-Hydroxyphenyl)propanoic acid + Oxygen + NADH + H+ <=> 3-(2,3-Dihydroxyphenyl)propanoate + H2O + NAD+ (R06786, EC 1.14.13.127). Catalysed by 3-(3-hydroxy-phenyl)propionate hydroxylase: BHE16_09095.
Phenylpropanoate <=> cis-3-(Carboxy-ethyl)-3,5-cyclo-hexadiene-1,2-diol. Phenylpropanoate + Oxygen + NADH + H+ <=> cis-3-(Carboxy-ethyl)-3,5-cyclo-hexadiene-1,2-diol + NAD+ (R06782, EC 1.14.12.19). Catalysed by 3-phenylpropionate/trans-cinnamate dioxygenase ferredoxin reductase component: BHE16_09195; 3-phenylpropionate/trans-cinnamate dioxygenase subunit alpha: BHE16_09185; 3-phenylpropionate/trans-cinnamate dioxygenase ferredoxin component: BHE16_09190.
cis-3-(Carboxy-ethyl)-3,5-cyclo-hexadiene-1,2-diol <=> 3-(2,3-Dihydroxyphenyl)propanoate. cis-3-(Carboxy-ethyl)-3,5-cyclo-hexadiene-1,2-diol + NAD+ <=> 3-(2,3-Dihydroxyphenyl)propanoate + NADH + H+ (R06784, EC 1.3.1.87). Catalysed by 2,3-dihydroxy-2,3-dihydrophenylpropionate dehydrogenase: BHE16_09205.
4-Chlorophenol <=> 4-Chlorocatechol. 4-Chlorophenol + Oxygen + NADPH + H+ <=> 4-Chlorocatechol + NADP+ + H2O (R05441, EC 1.14.13.20). Catalysed by 2,4-dichlorophenol 6-monooxygenase: BHE16_06590.
Ferulate <=> Feruloyl-CoA. Ferulate + CoA + ATP <=> Feruloyl-CoA + Products of ATP breakdown (R05744, EC 6.2.1.34). Catalysed by trans-feruloyl-CoA synthase: BHE16_10055.
1-Hydroxymethylnaphthalene <=> 1-Naphthaldehyde. 1-Hydroxymethylnaphthalene + NAD+ <=> 1-Naphthaldehyde + NADH + H+ (R06917, EC 1.1.1.1). Catalysed by alcohol dehydrogenase, propanol-preferring: BHE16_10795.
(2-Naphthyl)methanol <=> 2-Naphthaldehyde. (2-Naphthyl)methanol + NAD+ <=> 2-Naphthaldehyde + NADH + H+ (R06927, EC 1.1.1.1). Catalysed by alcohol dehydrogenase, propanol-preferring: BHE16_10795.
2-Phenylacetamide <=> Phenylacetic acid. 2-Phenylacetamide + H2O <=> Phenylacetic acid + Ammonia (R02540, EC 3.5.1.4). Catalysed by amidase: BHE16_07885.
Benzamide <=> Benzoate. Benzamide + H2O <=> Benzoate + Ammonia (R05590, EC 3.5.1.4). Catalysed by amidase: BHE16_07885.
Links (R)-(+)-Citronellal and Citronellate. (R)-(+)-Citronellal + NAD+ + H2O <=> Citronellate + NADH + H+ (R08087, EC 1.2.1.-). Catalysed by citronellol/citronellal dehydrogenase: BHE16_04730.
Links (S)-(-)-Citronellal and Citronellate. (S)-(-)-Citronellal + NAD+ + H2O <=> Citronellate + NADH + H+ (R08096, EC 1.2.1.-). Catalysed by citronellol/citronellal dehydrogenase: BHE16_04730.
3-O-Methylgallate <=> Gallate. 3-O-Methylgallate + Tetrahydrofolate <=> Gallate + 5-Methyltetrahydrofolate (R09271, EC 2.1.1.341). Catalysed by vanillate/3-O-methylgallate O-demethylase: BHE16_10075.
Links beta-Citronellol and (R)-(+)-Citronellal. beta-Citronellol + NAD+ <=> (R)-(+)-Citronellal + NADH + H+ (R10125, EC 1.1.1.-). Catalysed by citronellol/citronellal dehydrogenase: BHE16_04730.
Links (-)-Citronellol and (S)-(-)-Citronellal. (-)-Citronellol + NAD+ <=> (S)-(-)-Citronellal + NADH + H+ (R10126, EC 1.1.1.-). Catalysed by citronellol/citronellal dehydrogenase: BHE16_04730.
Methanesulfonic acid <=> Sulfite. Methanesulfonic acid + Reduced FMN + Oxygen <=> FMN + Sulfite + H2O + Formaldehyde (R10206, EC 1.14.14.34, 1.14.14.5). Catalysed by FMN reductase: BHE16_05605.

Other genes on the map:
BHE16_04525: dimethyl sulfone monooxygenase SfnG [K17228; EC 1.14.14.35]

The pathway described above: Microbial metabolism in diverse environments - Neomicrococcus aestuarii
KEGG pathway nae01120

Modules complete in this genome:
Pentose phosphate pathway (Pentose phosphate cycle) (M00004)
Pentose phosphate pathway, oxidative phase, glucose-6P => ribulose-5P (M00006)
Pentose phosphate pathway, non-oxidative phase, fructose-6P => ribose-5P (M00007)
Phosphate acetyltransferase-acetate kinase pathway, acetyl-CoA => acetate (M00579)
Methylcitrate cycle (M00982)
